One subsystem of AGORA2 Staphylococcus aureus subsp aureus ATCC BAA 39, a genome-scale metabolic model of Staphylococcus aureus subsp aureus ATCC BAA 39, version 2.01: 19 reactions and 21 genes.

1. Methyltransferase, EC 2.1.1.-
   5 Methyltetrahydropteroyltri L glutamate + S-Adenosyl-L-homocysteine + H+ <=> S-Adenosyl-L-methionine + Tetrahydropteroyltri L glutamate  (cytosol)
   Genes: HMPREF0783_RS10010

2. S-adenosylhomocysteine nucleosidase reversible, EC 3.2.2.9
   S-Adenosyl-L-homocysteine + H2O <=> Adenine + S-Ribosyl-L-homocysteine  (cytosol)
   Genes: HMPREF0783_RS12290 and HMPREF0783_RS12290

3. S-ribosylhomocysteine cleavage enzyme, EC 4.4.1.21
   S-Ribosyl-L-homocysteine => 4,5-dihydroxy-2,3-pentanedione + L-homocysteine  (cytosol)
   Genes: HMPREF0783_RS04970

4. Cystathionine Beta-Synthase, EC 4.2.1.22
   L-homocysteine + L-serine => L-cystathionine + H2O  (cytosol)
   Genes: 862516.3.1283_8.peg or 862516.3.1337_5.peg

5. Cystathionine G-Lyase, EC 4.4.1.1
   L-cystathionine + H2O => 2-Oxobutanoate + L-cysteine + Ammonium  (cytosol)
   Genes: HMPREF0783_RS10550

6. O-succinylhomoserine lyase (elimination), reversible, EC 4.2.99.9
   H2O + O-Succinyl-L-homoserine <=> 2-Oxobutanoate + H+ + Ammonium + Succinate  (cytosol)
   Genes: HMPREF0783_RS10025

7. O-succinylhomoserine lyase reversible, EC 4.2.99.9
   L-cysteine + O-Succinyl-L-homoserine <=> L-cystathionine + H+ + Succinate  (cytosol)
   Genes: HMPREF0783_RS10025

8. cystathionine b-lyase, EC 4.4.1.8
   L-cystathionine + H2O => L-homocysteine + Ammonium + Pyruvate  (cytosol)
   Genes: 862516.3.1176_18.peg

9. Methionine Synthase, EC 2.1.1.13
   5-Methyltetrahydrofolate + L-homocysteine => H+ + L-methionine + 5,6,7,8-Tetrahydrofolate  (cytosol)

10. Methionine Adenosyltransferase, EC 2.5.1.6
   ATP + H2O + L-methionine => S-Adenosyl-L-methionine + phosphate + Diphosphate  (cytosol)
   Genes: HMPREF0783_RS11345

11. L-methionine-S-oxide reductase, reversible, EC 1.8.4.13, 1.8.4.14
   L-Methionine Sulfoxide + Reduced thioredoxin <=> H2O + L-methionine + Oxidized thioredoxin  (cytosol)
   Genes: HMPREF0783_RS13220 or HMPREF0783_RS07915

12. cysteine synthase (Thiosulfate), EC 2.5.1.47
   O-Acetyl-L-serine + Reduced thioredoxin + thiosulfate(2-) <=> Acetate + L-cysteine + H+ + Sulfite + Oxidized thioredoxin  (cytosol)
   Genes: HMPREF0783_RS10845 or HMPREF0783_RS08765

13. Cysteine Desulfhydrase, EC 4.4.1.1
   L-cysteine + H2O => Hydrogen sulfide + Ammonium + Pyruvate  (cytosol)
   Genes: HMPREF0783_RS10550 or HMPREF0783_RS10020

14. cysteine synthase, EC 2.5.1.47
   O-Acetyl-L-serine + Hydrogen sulfide => Acetate + L-cysteine + H+  (cytosol)
   Genes: 862516.3.1283_8.peg or 862516.3.1337_5.peg

15. O-Acetyl-L-homoserine succinate-lyase (adding cysteine), EC 2.5.1.48
   O-Acetyl-L-homoserine + L-cysteine => Acetate + L-cystathionine + H+  (cytosol)
   Genes: 862516.3.1177.peg

16. 5 methyltetrahydropteroyltriglutamate homocysteine S methyltransferase, EC 2.1.1.14
   5 Methyltetrahydropteroyltri L glutamate + L-homocysteine => L-methionine + Tetrahydropteroyltri L glutamate  (cytosol)
   Genes: 862516.3.1174_18.peg

17. homoserine O-trans-acetylase, EC 2.3.1.31
   Acetyl-CoA + L-homoserine <=> O-Acetyl-L-homoserine + CoA  (cytosol)
   Genes: 862516.3.807.peg

18. Serine acetyltransferase (EC 2.3.1.30)
   Acetyl-CoA + L-serine => O-Acetyl-L-serine + CoA  (cytosol)
   Genes: 862516.3.1901_3.peg or 862516.3.2771_1.peg

19. L-Serine Ammonia-Lyase Ec:4.3.1.17
   L-serine => Ammonium + Pyruvate  (cytosol)
   Genes: HMPREF0783_RS07095 and HMPREF0783_RS07100

Genes: HMPREF0783_RS10010, HMPREF0783_RS12290, HMPREF0783_RS10550, HMPREF0783_RS10020, 862516.3.1283_8.peg, 862516.3.1337_5.peg, HMPREF0783_RS10845, HMPREF0783_RS08765, 862516.3.1176_18.peg, 862516.3.807.peg, HMPREF0783_RS11345, 862516.3.1177.peg, HMPREF0783_RS13220, HMPREF0783_RS07915, 862516.3.1174_18.peg, HMPREF0783_RS04970, 862516.3.1901_3.peg, 862516.3.2771_1.peg, HMPREF0783_RS10025, HMPREF0783_RS07095, HMPREF0783_RS07100

Subsystem: Methionine and cysteine metabolism